One subsystem of Limosilactobacillus_ingluviei_MAG_02__testmultiplegenomes.RAST.fbamodel (TheMEMOLab/SalmonMicrobialGenomeAtlas_SMGA), a genome-scale metabolic model of Limosilactobacillus ingluviei: 3 reactions and 3 genes.
The model file names no subsystems; reactions are grouped by the subsystem or pathway that their identifiers have in BiGG, VMH, KEGG or MetaCyc, so a group may be only a fragment of its pathway.

reaction | equation | compartment | EC | gene rule | PMID
ATP thiamine diphosphotransferase | ATP + Thiamin => AMP + TPP + H+ | cytosol_0 | 2.7.6.2 | Limosilactobacillus_ingluviei_MAG_02__testmultiplegenomes.RAST.CDS.259 | -
Thiamin hydrolase | H2O + Thiamin => H+ + Toxopyrimidine + 4-Methyl-5--2-hydroxyethyl-thiazole | cytosol_0 | 3.5.99.2 | Limosilactobacillus_ingluviei_MAG_02__testmultiplegenomes.RAST.CDS.381 | -
1-Deoxy-D-xylulose-5-phosphate pyruvate-lyase (carboxylating) | Pyruvate + H+ + Glyceraldehyde3-phosphate => CO2 + 1-deoxy-D-xylulose5-phosphate | cytosol_0 | 2.2.1.7 | Limosilactobacillus_ingluviei_MAG_02__testmultiplegenomes.RAST.CDS.31 | -

Genes: Limosilactobacillus_ingluviei_MAG_02__testmultiplegenomes.RAST.CDS.259, Limosilactobacillus_ingluviei_MAG_02__testmultiplegenomes.RAST.CDS.381, Limosilactobacillus_ingluviei_MAG_02__testmultiplegenomes.RAST.CDS.31

Subsystem: Thiamine metabolism